One subsystem of ModelinRefCondition_sqdg181_c (bgoli/cbmpy-dev), a genome-scale metabolic model of an organism or community that the file does not name: 19 reactions.
The model file names no subsystems; reactions are grouped by the subsystem or pathway that their identifiers have in BiGG, VMH, KEGG or MetaCyc, so a group may be only a fragment of its pathway.

reaction | equation | compartment | EC | gene rule | PMID
precorrin-6A reductase | H+ + NADPH + Precorrin 6A -> NADP+ + Precorrin 6B | cytosol | 1.3.1.54 | - | -
precorrin-6Y C5,15-methyltransferase (decarboxylating) | 2 S-Adenosyl-L-methionine + Precorrin 6B -> 2 H+ + CO2 + 2 S-Adenosyl-L-homocysteine + Precorrin 8 | cytosol | 2.1.1.132 | - | -
Hydrogenobyrinate  <=> Hydrogenobyrinate a,c diamide | 2 ATP + H2O + 2 L-Glutamine + Reduced ferredoxin + Hydrogenobyrinate -> 2 ADP + H+ + Diphosphate + 2 L-Glutamate + Oxidized ferredoxin + Hydrogenobyrinate a,c diamide | cytosol | - | - | -
chlorophyll a synthase | H+ + Chlorophyllide a + Phytyl diphosphate -> Diphosphate + Chlorophyll a | cytosol | 2.5.1.62 | - | -
precorrin-2 C20-methyltransferase | S-Adenosyl-L-methionine + dihydrosirohydrochlorin -> H+ + S-Adenosyl-L-homocysteine + Precorrin 3 A | cytosol | 2.1.1.130 | - | -
Precorrin 3A + Oxygen <=> Precorrin 3B | H+ + 0.5 O2 + Precorrin 3 A -> Precorrin 3B | cytosol | - | - | -
precorrin-3B C17-methyltransferase | S-Adenosyl-L-methionine + Precorrin 3B -> 3 H+ + S-Adenosyl-L-homocysteine + Precorrin 4 | cytosol | 2.1.1.131 | - | -
precorrin-4 C11-methyltransferase | S-Adenosyl-L-methionine + Precorrin 4 -> H+ + S-Adenosyl-L-homocysteine + Precorrin 5 | cytosol | 2.1.1.133 | - | -
cob(I)yrinic acid a,c-diamide adenosyltransferase | ATP + H+ + Cob(I)yrinate a,c diamide -> Adenosyl cobyrinate diamide + Inorganic triphosphate | cytosol | 2.5.1.17 | - | -
uroporphyrinogen decarboxylase (uroporphyrinogen I) | 4 H+ + Uroporphyrinogen I -> 4 CO2 + Coproporphyrinogen I | cytosol | 4.1.1.37 | - | -
Mg-protoporphyrin IX magnesium-lyase | ATP + H2O + Protoporphyrin + magnesium <-> ADP + 3 H+ + Phosphate + Magnesium protoporphyrin | cytosol | 6.6.1.1 | - | -
S-adenosyl-L-methionine_magnesium-protoporphyrin-IX O-methyltransferase | S-Adenosyl-L-methionine + Magnesium protoporphyrin -> S-Adenosyl-L-homocysteine + Magnesium protoporphyrin monomethyl ester | cytosol | 2.1.1.11 | - | -
magnesium-protoporphyrin-IX 13-monomethyl ester,NADPH_h2o oxidoreductase (hydroxylating) | H2O + NADP+ + Magnesium protoporphyrin monomethyl ester -> H+ + NADPH + 13(1)-Hydroxy-magnesium-protoporphyrin IX 13-monomethyl ester | cytosol | - | - | -
magnesium-protoporphyrin-IX 13-monomethyl ester,NADPH_oxygen oxidoreductase (hydroxylating) | H+ + O2 + NADPH + 13(1)-Hydroxy-magnesium-protoporphyrin IX 13-monomethyl ester -> 2 H2O + NADP+ + 13(1)-Oxo-magnesium-protoporphyrin IX 13-monomethyl ester | cytosol | 1.14.13.81 | - | -
magnesium-protoporphyrin-IX 13-monomethyl ester NADPH_oxygen oxidoreductase (hydroxylating) | H+ + O2 + NADPH + 13(1)-Oxo-magnesium-protoporphyrin IX 13-monomethyl ester -> 2 H2O + NADP+ + Divinylprotochlorophyllide | cytosol | 1.14.13.81 | - | -
divinyl protochlorophyllide a 8-vinyl-reductase | H+ + NADPH + Divinylprotochlorophyllide -> NADP+ + Protochlorophyllide | cytosol | 1.3.1.75 | - | -
magnesium-protoporphyrin-IX 13-monomethyl ester,NADPH | NADP+ + 13(1)-Oxo-magnesium-protoporphyrin IX 13-monomethyl ester -> H+ + NADPH + Divinylprotochlorophyllide | cytosol | - | - | -
magnesium-protoporphyrin-IX 13-monomethyl ester,NADPH | NADP+ + 13(1)-Hydroxy-magnesium-protoporphyrin IX 13-monomethyl ester -> H+ + NADPH + 13(1)-Oxo-magnesium-protoporphyrin IX 13-monomethyl ester | cytosol | - | - | -
magnesium-protoporphyrin-IX 13-monomethyl ester,NADPH_oxygen oxidoreductase (hydroxylating) | H+ + O2 + NADPH + Magnesium protoporphyrin monomethyl ester -> H2O + NADP+ + 13(1)-Hydroxy-magnesium-protoporphyrin IX 13-monomethyl ester | cytosol | 1.14.13.81 | - | -

Subsystem: Porphyrin and chlorophyll metabolism